# beta-Lactam resistance - Streptococcus pneumoniae 70585 (serotype 5)
KEGG pathway snm01501
Organism: Streptococcus pneumoniae 70585 (serotype 5) (Prokaryotes > Bacteria > Bacilli > Streptococcus)
Genes are placed on KEGG's reference pathway by orthology. The organism may not use every step.
Class: Human Diseases > Drug resistance: antimicrobial

[Interactions and regulation (reference wiring, genes placed by orthology)]
- SP70585_0010 [ampC] inhibits beta-Lactam antibiotics.
- beta-Lactam antibiotics inhibits SP70585_0440 [mrcA], SP70585_2205 [pbp1b], SP70585_2097 [pbp2A], SP70585_1713 [pbp2B] and SP70585_0399 [pbp2X].
- beta-Lactam antibiotics indirectly activates SP70585_0438 [oppA] group (SP70585_0438 [oppA], SP70585_1567 [oppA], SP70585_1949 [oppA], SP70585_1948 [oppB], SP70585_1947 [oppC], SP70585_1946 [oppD], SP70585_1945 [oppF]).
- SP70585_0438 [oppA] group indirectly activates SP70585_2233 [nagZ]/SP70585_2234 [nagZ].

[Genes]
- SP70585_2233: beta-N-acetylglucosaminidase/beta-glucosidase (3-beta-N-acetyl-D-glucosaminidase/beta-D-glucosidase)(Nag3) [K01207; EC 3.2.1.52]
- SP70585_2234: beta-N-acetylglucosaminidase/beta-glucosidase (3-beta-N-acetyl-D-glucosaminidase/beta-D-glucosidase)(Nag3) [K01207; EC 3.2.1.52]
- SP70585_0010: beta-lactamase class A [K01467; EC 3.5.2.6]
- SP70585_0438: oligopeptide binding protein [K15580]
- SP70585_1567: oligopeptide binding lipoprotein [K15580]
- SP70585_1949: AmiA protein [K15580]
- SP70585_1948: oligopeptide transport system permease protein AmiC [K15581]
- SP70585_1947: oligopeptide transport system permease protein AmiD [K15582]
- SP70585_1946: oligopeptide transport ATP-binding protein OppD [K15583]
- SP70585_1945: oligopeptide transport ATP-binding protein AmiF [K10823]
- SP70585_0440: penicillin-binding protein 1A [K05366; EC 2.4.99.28, 3.4.16.4]
- SP70585_2205: penicillin-binding protein 1B [K03693]
- SP70585_2097: penicillin-binding protein 2A [K12555; EC 2.4.99.28, 3.4.16.4]
- SP70585_1713: penicillin-binding protein 2B [K00687]
- SP70585_0399: penicillin-binding protein 2X [K12556]
